C5-Branched dibasic acid metabolism - Enterobacter sp. 638
KEGG pathway ent00660
Organism: Enterobacter sp. 638 (Prokaryotes > Bacteria > Enterobacteria > Enterobacter)
Derived from the reference map by orthology, which does not show that the pathway is active here.
Class: Metabolism > Carbohydrate metabolism

Isoleucine biosynthesis, pyruvate => 2-oxobutanoate (module M00535, partly present)
(1) Pyruvate => (R)-2-Methylmalate. Reaction R07399. No gene is listed for this step.
(2) (R)-2-Methylmalate <=> 2-Methylmaleate. (R)-2-Methylmalate <=> 2-Methylmaleate + H2O (R03896, EC 4.2.1.35). Catalysed by 3-isopropylmalate/(R)-2-methylmalate dehydratase large subunit: Ent638_0620; 3-isopropylmalate/(R)-2-methylmalate dehydratase small subunit: Ent638_0619.
(3) 2-Methylmaleate <=> D-erythro-3-Methylmalate. 2-Methylmaleate + H2O <=> D-erythro-3-Methylmalate (R03898, EC 4.2.1.35). Catalysed by 3-isopropylmalate/(R)-2-methylmalate dehydratase large subunit: Ent638_0620; 3-isopropylmalate/(R)-2-methylmalate dehydratase small subunit: Ent638_0619.
(4) D-erythro-3-Methylmalate <=> 2-Oxobutanoate. 2-Oxobutanoate + CO2 + NADH + H+ <=> D-erythro-3-Methylmalate + NAD+ (R00994, EC 1.1.1.85). Catalysed by 3-isopropylmalate dehydrogenase: Ent638_0621.

Further reactions
  Pyruvate => (S)-2-Acetolactate. (S)-2-Acetolactate + CO2 <=> 2 Pyruvate (R00226, EC 2.2.1.6). Catalysed by acetolactate synthase I/II/III large subunit: Ent638_0025, Ent638_0624, Ent638_2027, Ent638_4015; acetolactate synthase I/III small subunit: Ent638_0026, Ent638_0625; acetolactate synthase II small subunit: Ent638_4014.
  (S)-2-Acetolactate => (R)-Acetoin. (S)-2-Acetolactate <=> (R)-Acetoin + CO2 (R02948, EC 4.1.1.5). Catalysed by acetolactate decarboxylase: Ent638_2026.
  Itaconate <=> Itaconyl-CoA. ATP + Itaconate + CoA <=> ADP + Orthophosphate + Itaconyl-CoA (R02404, EC 6.2.1.5). Catalysed by succinyl-CoA synthetase alpha subunit: Ent638_1229; succinyl-CoA synthetase beta subunit: Ent638_1228.

Compounds on the reference map, across all species
Pyruvate; Acetyl-CoA; L-Glutamate; 2-Oxoglutarate; Acetate; Glyoxylate; Propanoyl-CoA; 2-Oxobutanoate; cis-Aconitate; Itaconate; Itaconyl-CoA; 4-Methylene-L-glutamate; (R)-Acetoin; (3S)-Citramalyl-CoA; 4-Methylene-L-glutamine; Mesaconate; 2-Methylmaleate; trans-Aconitate; (R)-2-Methylmalate; (S)-2-Methylmalate; 2-Hydroxyglutarate; Propanoyl phosphate; L-threo-3-Methylaspartate; (S)-2-Acetolactate; L-erythro-3-Methylmalyl-CoA; 2-Methylfumaryl-CoA; L-threo-3-Methylmalate; Methyloxaloacetate; D-threo-3-Methylmalate; D-erythro-3-Methylmalate; Parapyruvate; 4-Hydroxy-4-methylglutamate; 4-Methylene-2-oxoglutarate; 4-Methyl-L-glutamate; 2-Hydroxyparaconate

Related pathways
  Glycolysis / Gluconeogenesis; Citrate cycle (TCA cycle); Alanine, aspartate and glutamate metabolism; Valine, leucine and isoleucine biosynthesis; Pyruvate metabolism; Propanoate metabolism; Nicotinate and nicotinamide metabolism
